Naphthalene degradation in Lacticaseibacillus paracasei
Subsystem of Lactobacillus paracasei strain L9 (Tjmoutinho/Lactobacillus), a genome-scale metabolic model of Lacticaseibacillus paracasei. It holds 7 reactions and 3 genes.
The model file names no subsystems; reactions are grouped by the subsystem or pathway that their identifiers have in BiGG, VMH, KEGG or MetaCyc, so a group may be only a fragment of its pathway.

1. rxn04723 (rxn04723_c), EC 1.2.1.-
   H2O + NAD + 3-Methylsalicylaldehyde <-> NADH + 2 H+ + 3-Methylsalicylate  (cytosol)
   Genes: 1597_._20_._peg_._104

2. (2-naphthyl)methanol:NAD+ oxidoreductase (rxn04736_c), EC 1.1.1.1
   NAD + (2-Naphthyl)methanol <-> NADH + H+ + 2-Naphthaldehyde  (cytosol)
   Genes: 1597_._20_._peg_._2385 or 1597_._20_._peg_._868

3. rxn04737 (rxn04737_c), EC 1.2.1.-
   H2O + NAD + 2-Naphthaldehyde <-> NADH + 2 H+ + 2-Naphthoic acid  (cytosol)
   Genes: 1597_._20_._peg_._104

4. salicylaldehyde:NAD+ oxidoreductase (rxn02107_c), EC 1.2.1.-, 1.2.1.65
   H2O + NAD + Salicylaldehyde <-> NADH + 2 H+ + SALC  (cytosol)
   Genes: 1597_._20_._peg_._104

5. 1-hydroxymethylnaphthalene:NAD+ oxidoreductase (rxn04726_c), EC 1.1.1.1
   NAD + 1-Naphthalenemethanol <-> NADH + H+ + 1-Naphthaldehyde  (cytosol)
   Genes: 1597_._20_._peg_._2385 or 1597_._20_._peg_._868

6. rxn04727 (rxn04727_c), EC 1.2.1.-
   H2O + NAD + 1-Naphthaldehyde <-> NADH + 2 H+ + 1-Naphthoic acid  (cytosol)
   Genes: 1597_._20_._peg_._104

7. rxn04744 (rxn04744_c), EC 1.2.1.-
   H2O + NAD + 4-Hydroxymethylsalicylaldehyde <-> NADH + 2 H+ + 4-Hydroxymethylsalicylate  (cytosol)
   Genes: 1597_._20_._peg_._104